One subsystem of Path2Models BMID000000141492, a genome-scale metabolic model of Anaeromyxobacter sp. (strain K): 6 reactions and 23 genes.
The model assigns no subsystems; reactions are grouped by the KEGG pathway of their KEGG reaction, so a group may be only a fragment of its pathway. Arrows are two-way because the pipeline did not curate directions.

1. UDP-N-acetylmuramoyl-L-alanine:D-glutamate ligase(ADP-forming), EC 6.3.2.9
   H(+) + ADP + phosphate + UDP-N-acetylmuramoyl-L-alanyl-D-glutamate(4-) <=> UDP-N-acetylmuramoyl-L-alaninate(3-) + ATP + D-glutamate  (intracellular)
   Genes: AnaeK_3825 or MetaCyc_GHB0_3881_MONOMER
   KEGG R02783

2. glutamate racemase, EC 5.1.1.3
   L-glutamate <=> D-glutamate  (intracellular)
   Genes: AnaeK_0698 or MetaCyc_GHB0_703_MONOMER
   KEGG R00260

3. UDP-N-acetylmuramate:L-alanine ligase (ADP-forming), EC 6.3.2.8
   H(+) + UDP-N-acetylmuramoyl-L-alaninate(3-) + ADP + phosphate <=> ATP + L-alanine zwitterion + UDP-N-acetyl-alpha-D-muramate  (intracellular)
   Genes: AnaeK_3828 or MetaCyc_GHB0_3884_MONOMER
   KEGG R03193

4. L-Glutamine amidohydrolase, EC 1.4.1.13, 1.4.7.1, 3.5.1.2, 3.5.1.38, 4.3.3.6, 6.3.5.4, 6.3.5.5
   H2O + L-glutamine zwitterion <=> NH4(+) + L-glutamate  (intracellular)
   Genes: AnaeK_4385 or MetaCyc_GHB0_270_MONOMER or MetaCyc_GHB0_872_MONOMER or MetaCyc_GHB0_2142_MONOMER or MetaCyc_GHB0_2264_MONOMER or MetaCyc_GHB0_2920_MONOMER or MetaCyc_GHB0_2927_MONOMER or MetaCyc_GHB0_3654_MONOMER or MetaCyc_GHB0_871_MONOMER or MetaCyc_GHB0_2906_MONOMER
   KEGG R00256

5. L-glutamate:NAD+ oxidoreductase (deaminating), EC 1.4.1.2, 1.4.1.3, 1.4.1.4
   H2O + NAD(+) + L-glutamate <=> H(+) + NADH(2-) + NH4(+) + 2-oxoglutarate  (intracellular)
   Genes: AnaeK_2074 or AnaeK_3118 or AnaeK_0565 or AnaeK_0866 or AnaeK_1558 or AnaeK_2116
   KEGG R00243

6. L-Glutamate:NADP+ oxidoreductase (deaminating), EC 1.4.1.13, 1.4.1.2, 1.4.1.3, 1.4.1.4
   H2O + NADP(+) + L-glutamate <=> H(+) + NH4(+) + 2-oxoglutarate + NADPH  (intracellular)
   Genes: AnaeK_2074 or AnaeK_3118 or AnaeK_0565 or AnaeK_0866 or AnaeK_1558 or AnaeK_2116 or MetaCyc_GHB0_872_MONOMER or MetaCyc_GHB0_2927_MONOMER or MetaCyc_GHB0_3161_MONOMER
   KEGG R00248

Genes: AnaeK_2074, AnaeK_3118, AnaeK_0565, AnaeK_0866, AnaeK_1558, AnaeK_2116, MetaCyc_GHB0_872_MONOMER, MetaCyc_GHB0_2927_MONOMER, MetaCyc_GHB0_3161_MONOMER, AnaeK_3828, MetaCyc_GHB0_3884_MONOMER, AnaeK_3825, MetaCyc_GHB0_3881_MONOMER, AnaeK_0698, MetaCyc_GHB0_703_MONOMER, AnaeK_4385, MetaCyc_GHB0_270_MONOMER, MetaCyc_GHB0_2142_MONOMER, MetaCyc_GHB0_2264_MONOMER, MetaCyc_GHB0_2920_MONOMER, MetaCyc_GHB0_3654_MONOMER, MetaCyc_GHB0_871_MONOMER, MetaCyc_GHB0_2906_MONOMER

Subsystem: D-Glutamine and D-glutamate metabolism